Thiamine metabolism in Alistipes onderdonkii subsp. vulgaris
Subsystem of 2585117.3 (emmamglass/ProbioticsAndWomensHealth), a genome-scale metabolic model of Alistipes onderdonkii subsp. vulgaris. It holds 6 reactions and 13 genes.
The model file names no subsystems; reactions are grouped by the subsystem or pathway that their identifiers have in BiGG, VMH, KEGG or MetaCyc, so a group may be only a fragment of its pathway.
The model names genes by KEGG entries, such as pdn:HMPREF9137_0302. These are probably homologs, not this organism's own genes.

1. Hydroxymethylpyrimidine Kinase (Phosphorylating), EC 2.7.1.49
   Toxopyrimidine + ATP <=> ADP + H+ + 4-Amino-5-phosphomethyl-2-methylpyrimidine  (cytosol)
   Genes: pdn:HMPREF9137_0302 or peo:AS203_08770 or pje:CRM71_07580 or pit:PIN17_A0736 or pfus:ADJ77_06950 or pru:PRU_2766

2. Hydroxymethylpyrimidine Phosphokinase, EC 2.7.4.7
   4-Amino-5-phosphomethyl-2-methylpyrimidine + ATP <=> 4-Amino-2-methyl-5-diphosphomethylpyrimidine + ADP  (cytosol)
   Genes: pdn:HMPREF9137_0302 or peo:AS203_08770 or pje:CRM71_07580 or pit:PIN17_A0736 or pfus:ADJ77_06950 or pru:PRU_2766

3. 1-Deoxy-D-Xylulose-5-Phosphate Synthase, EC 2.2.1.7
   Pyruvate + H+ + Glyceraldehyde3-phosphate => CO2 + 1-deoxy-D-xylulose5-phosphate  (cytosol)
   Genes: aok:A3BBH6_15330

4. ATP:thiamin-phosphate phosphotransferase, EC 2.7.4.16
   Thiamine phosphate + ATP => ADP + TPP  (cytosol)
   Genes: aok:A3BBH6_22590 or aok:A3BBH6_17690

5. Thiamin Diphosphate Phosphohydrolase, EC 3.6.1.15
   H2O + TPP <=> Phosphate + H+ + Thiamine phosphate  (cytosol)
   Genes: aok:A3BBH6_15060 or psuu:Psuf_007680

6. Rxnqt-4191.D, EC 3.1.3.-, 3.1.3.100, 3.1.3.2
   H2O + Thiamine phosphate => Thiamin + Phosphate + H+  (cytosol)
   Genes: aok:A3BBH6_01400 or aok:A3BBH6_15060 or psuu:Psuf_007680 or aok:A3BBH6_20100

Genes: pdn:HMPREF9137_0302, peo:AS203_08770, pje:CRM71_07580, pit:PIN17_A0736, pfus:ADJ77_06950, pru:PRU_2766, aok:A3BBH6_22590, aok:A3BBH6_17690, aok:A3BBH6_01400, aok:A3BBH6_15060, psuu:Psuf_007680, aok:A3BBH6_20100, aok:A3BBH6_15330